One subsystem of Path2Models BMID000000141807, a genome-scale metabolic model of Methylobacterium sp. (strain 4-46): 29 reactions and 59 genes.
The model assigns no subsystems; reactions are grouped by the KEGG pathway of their KEGG reaction, so a group may be only a fragment of its pathway. Arrows are two-way because the pipeline did not curate directions.

1. succinyl-CoA:acetoacetate CoA-transferase, EC 2.8.3.5
   acetoacetate + succinyl-CoA(5-) <-> acetoacetyl-CoA(4-) + succinate(2-)  (intracellular)
   Genes: M446_5856 or M446_5857
   KEGG R00410

2. Acetyl-CoA:acetyl-CoA C-acetyltransferase, EC 2.3.1.16, 2.3.1.9
   CoA + acetoacetyl-CoA(4-) <-> 2 acetyl-CoA(4-)  (intracellular)
   Genes: M446_0235 or M446_1246 or M446_3279 or M446_5280 or M446_6598
   KEGG R00238

3. (S)-3-hydroxy-3-methylglutaryl-CoA acetoacetate-lyase (acetyl-CoA-forming), EC 4.1.3.4
   acetoacetate + acetyl-CoA(4-) <-> (3S)-3-hydroxy-3-methylglutaryl-CoA(5-)  (intracellular)
   Genes: M446_1232 or M446_1922 or M446_5092 or MetaCyc_GI2I_1934_MONOMER
   KEGG R01360

4. 3-Methylcrotonoyl-CoA:carbon-dioxide ligase (ADP-forming), EC 6.4.1.4
   H(+) + ADP + phosphate + 3-methylglutaconyl-CoA <-> ATP + 3-methylbut-2-enoyl-CoA + bicarbonate  (intracellular)
   Genes: M446_2316 or M446_2317
   KEGG R04138

5. Propanoyl-CoA:carbon-dioxide ligase (ADP-forming), EC 6.4.1.3
   H(+) + (S)-methylmalonyl-CoA(5-) + ADP + phosphate <-> ATP + bicarbonate + propionyl-CoA(4-)  (intracellular)
   Genes: M446_0385 or M446_3811
   KEGG R01859

6. (S)-Methylmalonate semialdehyde:NAD+ oxidoreductase (CoA-propanoylating), EC 1.2.1.27
   CoA + NAD(+) + (S)-methylmalonate semialdehyde <-> NADH(2-) + CO(2) + propionyl-CoA(4-)  (intracellular)
   Genes: M446_1138 or M446_2475
   KEGG R00935

7. R07603, EC 1.2.4.4
   2 H(+) + (S)-3-methyl-2-oxovalerate + Thiamine diphosphate <-> CO(2) + 2-Methyl-1-hydroxybutyl-TPP  (intracellular)
   Genes: M446_1241 or M446_2168 or M446_5901 or M446_6299
   KEGG R07603

8. R07604, EC 1.2.4.4
   H(+) + [Dihydrolipoyllysine-residue (2-methylpropanoyl)transferase] S-(2-methylbutanoyl)dihydrolipoyllysine + Thiamine diphosphate <-> 2-Methyl-1-hydroxybutyl-TPP + Enzyme N6-(lipoyl)lysine  (intracellular)
   Genes: M446_1241 or M446_2168 or M446_5901 or M446_6299
   KEGG R07604

9. enzyme N6-(dihydrolipoyl)lysine:NAD+ oxidoreductase, EC 1.8.1.4
   H(+) + NADH(2-) + Enzyme N6-(lipoyl)lysine <-> dihydrolipoylprotein + NAD(+)  (intracellular)
   Genes: M446_1241 or M446_2168 or M446_5901 or M446_6299 or M446_2164 or M446_2166 or M446_1239 or M446_1240 or M446_5261 or M446_5262 or M446_5896 or M446_5897 or M446_5900 or M446_6300 or M446_6301
   KEGG R07618

10. (S)-2-methylbutanoyl-CoA:enzyme N6-(dihydrolipoyl)lysine S-(2-methylbutanoyl)transferase, EC 2.3.1.168
   dihydrolipoylprotein + 2-methylbutanoyl-CoA <-> CoA + [Dihydrolipoyllysine-residue (2-methylpropanoyl)transferase] S-(2-methylbutanoyl)dihydrolipoyllysine  (intracellular)
   Genes: M446_1241 or M446_2168 or M446_5901 or M446_6299
   KEGG R03174

11. 3-Hydroxy-2-methylpropanoate:NAD+ oxidoreductase, EC 1.1.1.31, 1.1.1.35
   3-hydroxy-2-isobutyrate + NAD(+) <-> H(+) + NADH(2-) + (S)-methylmalonate semialdehyde  (intracellular)
   Genes: M446_3281 or M446_2479 or M446_2626 or M446_2743 or MetaCyc_GI2I_2492_MONOMER or MetaCyc_GI2I_2647_MONOMER or MetaCyc_GI2I_2764_MONOMER
   KEGG R05066

12. (S)-Methylmalonate semialdehyde:NAD+ oxidoreductase, EC 1.2.1.3
   H2O + NAD(+) + (S)-methylmalonate semialdehyde <-> 2 H(+) + NADH(2-) + methylmalonate(2-)  (intracellular)
   Genes: M446_2779 or M446_3186 or M446_3615 or M446_6813
   KEGG R03869

13. (2S,3S)-3-hydroxy-2-methylbutanoyl-CoA:NAD+ oxidoreductase, EC 1.1.1.178, 1.1.1.35
   H(+) + NADH(2-) + 2-methylacetoacetyl-CoA(4-) <-> (2S,3S)-3-hydroxy-2-methylbutanoyl-CoA(4-) + NAD(+)  (intracellular)
   Genes: M446_3281
   KEGG R04203

14. (2S,3S)-3-Hydroxy-2-methylbutanoyl-CoA hydro-liase, EC 4.2.1.17
   H2O + 2-methylbut-2-enoyl-CoA <-> (2S,3S)-3-hydroxy-2-methylbutanoyl-CoA(4-)  (intracellular)
   Genes: M446_3281 or M446_4606 or M446_6833
   KEGG R04204

15. L-leucine:NAD+ oxidoreductase (deaminating), EC 1.4.1.9
   H(+) + NADH(2-) + NH4(+) + 4-methyl-2-oxopentanoate <-> L-leucine zwitterion + H2O + NAD(+)  (intracellular)
   Genes: M446_0051 or M446_5485 or M446_6017
   KEGG R01088

16. L-Leucine:2-oxoglutarate aminotransferase, EC 2.6.1.42, 2.6.1.6, 2.6.1.67
   4-methyl-2-oxopentanoate + L-glutamate <-> L-leucine zwitterion + 2-oxoglutarate  (intracellular)
   Genes: M446_0051 or M446_5485 or M446_6017 or MetaCyc_GI2I_6085_MONOMER
   KEGG R01090

17. L-Valine:2-oxoglutarate aminotransferase, EC 2.6.1.42, 2.6.1.6
   3-methyl-2-oxobutanoate + L-glutamate <-> L-valine zwitterion + 2-oxoglutarate  (intracellular)
   Genes: M446_0051 or M446_5485 or M446_6017 or MetaCyc_GI2I_6085_MONOMER
   KEGG R01214

18. L-Isoleucine:2-oxoglutarate aminotransferase, EC 2.6.1.42, 2.6.1.67
   2-oxoglutarate + L-isoleucine zwitterion <-> (S)-3-methyl-2-oxovalerate + L-glutamate  (intracellular)
   Genes: M446_0051 or M446_5485 or M446_6017 or MetaCyc_GI2I_6085_MONOMER
   KEGG R02199

19. L-Isoleucine:oxygen oxidoreductase (deaminating), EC 1.4.3.2
   H2O + L-isoleucine zwitterion + dioxygen <-> NH4(+) + hydrogen peroxide + (S)-3-methyl-2-oxovalerate  (intracellular)
   Genes: M446_0051 or M446_5485 or M446_6017
   KEGG R02197

20. L-Valine:NAD+ oxidoreductase(deaminating), EC 1.4.1.23, 1.4.1.9
   H(+) + NADH(2-) + NH4(+) + 3-methyl-2-oxobutanoate <-> L-valine zwitterion + H2O + NAD(+)  (intracellular)
   Genes: M446_0051 or M446_5485 or M446_6017
   KEGG R01434

21. L-3-amino-isobutanoate:2-oxoglutarate aminotransferase, EC 2.6.1.22
   2-oxoglutarate + (S)-3-aminoisobutyric acid zwitterion <-> L-glutamate + (S)-methylmalonate semialdehyde  (intracellular)
   Genes: MetaCyc_GI2I_6613_MONOMER
   KEGG R04188

22. L-Alanine:3-oxopropanoate aminotransferase, EC 2.6.1.18
   L-alanine zwitterion + (S)-methylmalonate semialdehyde <-> (S)-3-aminoisobutyric acid zwitterion + pyruvate  (intracellular)
   Genes: M446_0765 or M446_3237 or M446_3868
   KEGG R04187

23. 3-Hydroxyisopentyl-CoA hydro-lyase, EC 4.2.1.17
   H2O + 3-methylbut-2-enoyl-CoA <-> 3-hydroxyisovaleryl-CoA  (intracellular)
   Genes: M446_3281 or M446_4606 or M446_6833
   KEGG R04137

24. 3-methylbutanoyl-CoA:(acceptor) 2,3-oxidoreductase, EC 1.3.8.4, 1.3.8.7, 1.3.99.10, 1.3.99.3
   H(+) + isovaleryl-CoA + FAD <-> H(+) + FADH2 + 3-methylbut-2-enoyl-CoA  (intracellular)
   Genes: M446_2318 or M446_3403 or M446_4773
   KEGG R04095

25. (R)-Methylmalonyl-CoA CoA-carbonylmutase, EC 5.4.99.2
   succinyl-CoA(5-) <-> (R)-methylmalonyl-CoA(5-)  (intracellular)
   Genes: M446_0217 or M446_3042
   KEGG R00833

26. Methylmalonyl-CoA epimerase, EC 5.1.99.1
   (R)-methylmalonyl-CoA(5-) <-> (S)-methylmalonyl-CoA(5-)  (intracellular)
   Genes: M446_4406
   KEGG R02765

27. (S)-3-Hydroxyisobutyryl-CoA hydro-lyase, EC 4.2.1.17
   H2O + methacrylyl-CoA <-> (S)-3-hydroxyisobutyryl-CoA  (intracellular)
   Genes: M446_3281 or M446_4606 or M446_6833
   KEGG R04224

28. 2-methylpropanoyl-CoA:(acceptor) 2,3-oxidoreductase, EC 1.3.8.1, 1.3.8.7, 1.3.99.-, 1.3.99.12
   AH2 + methacrylyl-CoA <-> isobutyryl-CoA + an oxidized electron acceptor  (intracellular)
   Genes: M446_3403 or M446_4773
   KEGG R02661

29. (S)-2-methylbutanoyl-CoA:acceptor 2,3-oxidoreductase, EC 1.3.8.1, 1.3.8.7, 1.3.99.12, 1.3.99.2, 1.3.99.3
   AH2 + 2-methylbut-2-enoyl-CoA <-> 2-methylbutanoyl-CoA + an oxidized electron acceptor  (intracellular)
   Genes: M446_3403 or M446_4773
   KEGG R03172

Subsystem: Valine, leucine and isoleucine degradation